A KEGG organism pathway
Organism: Candidatus Blochmannia vicinus (nom. nud.) (Prokaryotes > Bacteria > Enterobacteria > Blochmanniella)
Derived from the reference map by orthology, which does not show that the pathway is active here.

Reaction sequence 1:
Step 1: Glycerone phosphate <=> D-Glyceraldehyde 3-phosphate. D-Glyceraldehyde 3-phosphate <=> Glycerone phosphate (R01015, EC 5.3.1.1). Catalysed by triosephosphate isomerase (TIM): tpiA (M9408_01385).
Step 2: D-Glyceraldehyde 3-phosphate <=> 3-Phospho-D-glyceroyl phosphate. D-Glyceraldehyde 3-phosphate + Orthophosphate + NAD+ <=> 3-Phospho-D-glyceroyl phosphate + NADH + H+ (R01061, EC 1.2.1.12). Catalysed by glyceraldehyde 3-phosphate dehydrogenase (phosphorylating): gap (M9408_00530).
Step 3: 3-Phospho-D-glyceroyl phosphate <=> 3-Phospho-D-glycerate. ATP + 3-Phospho-D-glycerate <=> ADP + 3-Phospho-D-glyceroyl phosphate (R01512, EC 2.7.2.3). Catalysed by phosphoglycerate kinase: M9408_02870.
Step 4: 3-Phospho-D-glycerate <=> 2-Phospho-D-glycerate. 2-Phospho-D-glycerate <=> 3-Phospho-D-glycerate (R01518, EC 5.4.2.11). Catalysed by 2,3-bisphosphoglycerate-dependent phosphoglycerate mutase: gpmA (M9408_00035).
Step 5: 2-Phospho-D-glycerate <=> Phosphoenolpyruvate. 2-Phospho-D-glycerate <=> Phosphoenolpyruvate + H2O (R00658, EC 4.2.1.11). Catalysed by enolase 1/2/3: eno (M9408_02375).
Step 6: Phosphoenolpyruvate => Pyruvate. ATP + Pyruvate <=> ADP + Phosphoenolpyruvate (R00200, EC 2.7.1.40). Catalysed by pyruvate kinase: pyk (M9408_00600).

Reaction sequence 2:
Step 1: beta-D-Glucose 6-phosphate => D-Glucono-1,5-lactone 6-phosphate. beta-D-Glucose 6-phosphate + NADP+ <=> D-Glucono-1,5-lactone 6-phosphate + NADPH + H+ (R02736, EC 1.1.1.363, 1.1.1.49). Catalysed by glucose-6-phosphate 1-dehydrogenase: zwf (M9408_00595). Alternatively: beta-D-Glucose 6-phosphate + NAD+ <=> D-Glucono-1,5-lactone 6-phosphate + NADH + H+ (R10907, EC 1.1.1.363). Catalysed by glucose-6-phosphate 1-dehydrogenase: zwf.
Step 2: D-Glucono-1,5-lactone 6-phosphate => 6-Phospho-D-gluconate. D-Glucono-1,5-lactone 6-phosphate + H2O <=> 6-Phospho-D-gluconate (R02035, EC 3.1.1.31). Catalysed by 6-phosphogluconolactonase: pgl (M9408_00030).
Step 3: 6-Phospho-D-gluconate => D-Ribulose 5-phosphate. 6-Phospho-D-gluconate + NADP+ <=> D-Ribulose 5-phosphate + CO2 + NADPH + H+ (R01528, EC 1.1.1.44). Catalysed by 6-phosphogluconate dehydrogenase: gnd (M9408_00700). Alternatively: 6-Phospho-D-gluconate + NAD+ <=> D-Ribulose 5-phosphate + CO2 + NADH + H+ (R10221, EC 1.1.1.343). Catalysed by 6-phosphogluconate dehydrogenase: gnd.

Reaction sequence 3:
Step 1: 2-Oxoglutarate + Enzyme N6-(lipoyl)lysine => [Dihydrolipoyllysine-residue succinyltransferase] S-succinyldihydrolipoyllysine. 2-Oxoglutarate + Thiamin diphosphate <=> 3-Carboxy-1-hydroxypropyl-ThPP + CO2 (R00621, EC 1.2.4.2). Catalysed by 2-oxoglutarate dehydrogenase E1 component: M9408_03275. Then: 3-Carboxy-1-hydroxypropyl-ThPP + Enzyme N6-(lipoyl)lysine <=> [Dihydrolipoyllysine-residue succinyltransferase] S-succinyldihydrolipoyllysine + Thiamin diphosphate (R03316, EC 1.2.4.2). Catalysed by 2-oxoglutarate dehydrogenase E1 component: M9408_03275. Alternatively: 2-Oxoglutarate + Enzyme N6-(lipoyl)lysine <=> [Dihydrolipoyllysine-residue succinyltransferase] S-succinyldihydrolipoyllysine + CO2 (R01700, EC 1.2.4.2). Catalysed by 2-oxoglutarate dehydrogenase E1 component: M9408_03275.
Step 2: [Dihydrolipoyllysine-residue succinyltransferase] S-succinyldihydrolipoyllysine => Succinyl-CoA + Enzyme N6-(dihydrolipoyl)lysine. Succinyl-CoA + Enzyme N6-(dihydrolipoyl)lysine <=> CoA + [Dihydrolipoyllysine-residue succinyltransferase] S-succinyldihydrolipoyllysine (R02570, EC 2.3.1.61). Catalysed by 2-oxoglutarate dehydrogenase E2 component (dihydrolipoamide succinyltransferase): odhB (M9408_03280).
Step 3: Enzyme N6-(dihydrolipoyl)lysine => Enzyme N6-(lipoyl)lysine. Enzyme N6-(dihydrolipoyl)lysine + NAD+ <=> Enzyme N6-(lipoyl)lysine + NADH + H+ (R07618, EC 1.8.1.4). Catalysed by dihydrolipoyl dehydrogenase: lpdA (M9408_02345).
Step 4: Succinyl-CoA <=> Succinate. ATP + Succinate + CoA <=> ADP + Orthophosphate + Succinyl-CoA (R00405, EC 6.2.1.5). Catalysed by succinyl-CoA synthetase alpha subunit: sucD (M9408_03290); succinyl-CoA synthetase beta subunit: sucC (M9408_03285).
Step 5: Succinate <=> Fumarate. Quinone + Succinate <=> Hydroquinone + Fumarate (R02164, EC 1.3.5.1). Catalysed by succinate dehydrogenase flavoprotein subunit: sdhA (M9408_03265); succinate dehydrogenase iron-sulfur subunit: M9408_03270; succinate dehydrogenase cytochrome b subunit: sdhC (M9408_03255); succinate dehydrogenase membrane anchor subunit: sdhD (M9408_03260).
Step 6: Fumarate <=> (S)-Malate. (S)-Malate <=> Fumarate + H2O (R01082, EC 4.2.1.2). Catalysed by fumarate hydratase, class II: fumC (M9408_00195).
Step 7: (S)-Malate => Oxaloacetate. (S)-Malate + Quinone <=> Oxaloacetate + Hydroquinone (R00361, EC 1.1.5.4). Catalysed by malate dehydrogenase (quinone): mqo (M9408_01010).

Reaction sequence 4:
Step 1: L-Serine => O-Acetyl-L-serine. L-Serine + Acetyl-CoA <=> O-Acetyl-L-serine + CoA (R00586, EC 2.3.1.30). Catalysed by serine O-acetyltransferase: cysE (M9408_01395).
Step 2: O-Acetyl-L-serine + Hydrogen sulfide => L-Cysteine. O-Acetyl-L-serine + Hydrogen sulfide <=> L-Cysteine + Acetate (R00897, EC 2.5.1.47). Catalysed by cysteine synthase: cysK (M9408_00895).

Reaction sequence 5 (genes listed for only part of it):
Step 1: beta-D-Glucose 6-phosphate => D-Glucono-1,5-lactone 6-phosphate. Reaction R02736 (zwf), as in step 1 of reaction sequence 2. Alternatively: Reaction R10907 (zwf), as in step 1 of reaction sequence 2.
Step 2: D-Glucono-1,5-lactone 6-phosphate => 6-Phospho-D-gluconate. Reaction R02035 (pgl), as in step 2 of reaction sequence 2.
Step 3: 6-Phospho-D-gluconate => D-Ribulose 5-phosphate. Reaction R01528 (gnd), as in step 3 of reaction sequence 2. Alternatively: Reaction R10221 (gnd), as in step 3 of reaction sequence 2.
Step 4: D-Ribulose 5-phosphate <=> D-Xylulose 5-phosphate (R01529, EC 5.1.3.1). Catalysed by ribulose-phosphate 3-epimerase: rpe (M9408_01220).
Step 5: From the product of step 3: D-Ribulose 5-phosphate <=> D-Ribose 5-phosphate. D-Ribose 5-phosphate <=> D-Ribulose 5-phosphate (R01056, EC 5.3.1.6). Catalysed by ribose 5-phosphate isomerase A: rpiA (M9408_02880).
Step 6: D-Ribose 5-phosphate + D-Xylulose 5-phosphate <=> Sedoheptulose 7-phosphate + D-Glyceraldehyde 3-phosphate. Sedoheptulose 7-phosphate + D-Glyceraldehyde 3-phosphate <=> D-Ribose 5-phosphate + D-Xylulose 5-phosphate (R01641, EC 2.2.1.1). Catalysed by transketolase: tkt (M9408_00930).
Step 7: Sedoheptulose 7-phosphate + D-Glyceraldehyde 3-phosphate <=> D-Erythrose 4-phosphate + D-Fructose 6-phosphate. Reaction R08575. No gene is listed for this step.
Step 8: D-Erythrose 4-phosphate + D-Xylulose 5-phosphate <=> D-Fructose 6-phosphate + D-Glyceraldehyde 3-phosphate. D-Fructose 6-phosphate + D-Glyceraldehyde 3-phosphate <=> D-Erythrose 4-phosphate + D-Xylulose 5-phosphate (R01067, EC 2.2.1.1). Catalysed by transketolase: tkt.
Step 9: D-Fructose 6-phosphate <=> alpha-D-Glucose 6-phosphate. alpha-D-Glucose 6-phosphate <=> D-Fructose 6-phosphate (R13199, EC 5.3.1.9). Catalysed by glucose-6-phosphate isomerase: pgi (M9408_01550).
Step 10: alpha-D-Glucose 6-phosphate <=> beta-D-Glucose 6-phosphate (R02739, EC 5.3.1.9). Catalysed by glucose-6-phosphate isomerase: pgi.

Reaction sequence 6 (genes listed for only part of it):
Step 1: alpha-D-Glucose => alpha-D-Glucose 6-phosphate. Reaction R01786 or R02189 or R09085. No gene is listed for this step.
Step 2: alpha-D-Glucose 6-phosphate <=> D-Fructose 6-phosphate. Reaction R13199 (pgi), as in step 9 of reaction sequence 5.
Step 3: D-Fructose 6-phosphate => D-Fructose 1,6-bisphosphate. ATP + D-Fructose 6-phosphate <=> ADP + D-Fructose 1,6-bisphosphate (R00756, EC 2.7.1.11). Catalysed by 6-phosphofructokinase 1: pfkA (M9408_01390).
Step 4: D-Fructose 1,6-bisphosphate <=> Glycerone phosphate + D-Glyceraldehyde 3-phosphate (R01068, EC 4.1.2.13). Catalysed by fructose-bisphosphate aldolase, class II: fbaA (M9408_02875).
Step 5: Glycerone phosphate <=> D-Glyceraldehyde 3-phosphate. Reaction R01015 (tpiA), as in step 1 of reaction sequence 1.
Step 6: D-Glyceraldehyde 3-phosphate <=> 3-Phospho-D-glyceroyl phosphate. Reaction R01061 (gap), as in step 2 of reaction sequence 1.
Step 7: 3-Phospho-D-glyceroyl phosphate <=> 3-Phospho-D-glycerate. Reaction R01512 (M9408_02870), as in step 3 of reaction sequence 1.
Step 8: 3-Phospho-D-glycerate <=> 2-Phospho-D-glycerate. Reaction R01518 (gpmA), as in step 4 of reaction sequence 1.
Step 9: 2-Phospho-D-glycerate <=> Phosphoenolpyruvate. Reaction R00658 (eno), as in step 5 of reaction sequence 1.
Step 10: Phosphoenolpyruvate => Pyruvate. Reaction R00200 (pyk), as in step 6 of reaction sequence 1.

Further reactions:
  Acetyl-CoA => Malonyl-CoA. ATP + Acetyl-CoA + HCO3- <=> ADP + Orthophosphate + Malonyl-CoA (R00742, EC 6.4.1.2). Catalysed by acetyl-CoA carboxylase, biotin carboxylase subunit: accC (M9408_03065); acetyl-CoA carboxylase carboxyl transferase subunit alpha: accA (M9408_03045); acetyl-CoA carboxylase carboxyl transferase subunit beta: accD (M9408_00830); acetyl-CoA carboxylase biotin carboxyl carrier protein: accB (M9408_03070).
  D-Erythrose 4-phosphate + Glycerone phosphate => Sedoheptulose 1,7-bisphosphate. Sedoheptulose 1,7-bisphosphate <=> Glycerone phosphate + D-Erythrose 4-phosphate (R01829, EC 4.1.2.13). Catalysed by fructose-bisphosphate aldolase, class II: fbaA.
  Glycine => L-Serine. 5,10-Methylenetetrahydrofolate + Glycine + H2O <=> Tetrahydrofolate + L-Serine (R00945, EC 2.1.2.1). Catalysed by glycine hydroxymethyltransferase: M9408_01050.
  Glycine => Ammonia. Glycine + Tetrahydrofolate + NAD+ <=> 5,10-Methylenetetrahydrofolate + Ammonia + CO2 + NADH + H+ (R01221, EC 1.4.1.27). Catalysed by dihydrolipoyl dehydrogenase: lpdA.
  10-Formyltetrahydrofolate => 5,10-Methenyltetrahydrofolate. 5,10-Methenyltetrahydrofolate + H2O <=> 10-Formyltetrahydrofolate + H+ (R01655, EC 3.5.4.9). Catalysed by methylenetetrahydrofolate dehydrogenase (NADP+) / methenyltetrahydrofolate cyclohydrolase: folD (M9408_03140).
  5,10-Methenyltetrahydrofolate => 5,10-Methylenetetrahydrofolate. 5,10-Methylenetetrahydrofolate + NADP+ <=> 5,10-Methenyltetrahydrofolate + NADPH (R01220, EC 1.5.1.5). Catalysed by methylenetetrahydrofolate dehydrogenase (NADP+) / methenyltetrahydrofolate cyclohydrolase: folD.
  5,10-Methylenetetrahydrofolate => 5-Methyltetrahydrofolate. 5-Methyltetrahydrofolate + NAD+ <=> 5,10-Methylenetetrahydrofolate + NADH + H+ (R07168, EC 1.5.1.54). Catalysed by methylenetetrahydrofolate reductase (NADH): metF (M9408_01365).
  Dihydrolipoylprotein => Lipoylprotein. Dihydrolipoylprotein + NAD+ <=> Lipoylprotein + NADH + H+ (R03815, EC 1.8.1.4). Catalysed by dihydrolipoyl dehydrogenase: lpdA.
  3-Phosphonooxypyruvate => O-Phospho-L-serine. O-Phospho-L-serine + 2-Oxoglutarate <=> 3-Phosphonooxypyruvate + L-Glutamate (R04173, EC 2.6.1.52). Catalysed by phosphoserine aminotransferase: serC (M9408_00245).
  D-Ribose 5-phosphate <=> 5-Phospho-alpha-D-ribose 1-diphosphate. ATP + D-Ribose 5-phosphate <=> AMP + 5-Phospho-alpha-D-ribose 1-diphosphate (R01049, EC 2.7.6.1). Catalysed by ribose-phosphate pyrophosphokinase: M9408_00055.
  Pyruvate => Acetyl-CoA. Pyruvate + CoA + NAD+ <=> Acetyl-CoA + CO2 + NADH + H+ (R00209, EC 1.2.1.104). Catalysed by pyruvate dehydrogenase E1 component: aceE (M9408_02355); dihydrolipoyl dehydrogenase: lpdA; pyruvate dehydrogenase E2 component (dihydrolipoyllysine-residue acetyltransferase): aceF (M9408_02350).
  2-Oxoglutarate => Succinyl-CoA. 2-Oxoglutarate + CoA + NAD+ <=> Succinyl-CoA + CO2 + NADH + H+ (R08549, EC 1.2.1.105). Catalysed by 2-oxoglutarate dehydrogenase E1 component: M9408_03275; dihydrolipoyl dehydrogenase: lpdA; 2-oxoglutarate dehydrogenase E2 component (dihydrolipoamide succinyltransferase): odhB.
  alpha-D-Glucose 6-phosphate <=> beta-D-Fructose 6-phosphate (R02740, EC 5.3.1.9). Catalysed by glucose-6-phosphate isomerase: pgi.
  L-Serine => Ammonia + Pyruvate. L-Serine <=> Pyruvate + Ammonia (R00220, EC 4.3.1.19). Catalysed by threonine dehydratase: ilvA (M9408_01320).

The pathway described above: Carbon metabolism - Candidatus Blochmannia vicinus (nom. nud.)
KEGG pathway bvx01200
Class: Pathway map

Carbon metabolism is the most basic aspect of life. This map presents an overall view of central carbon metabolism, where the number of carbons is shown for each compound denoted by a circle, excluding a cofactor (CoA, CoM, THF, or THMPT) that is replaced by an asterisk. The map contains carbon utilization pathways of glycolysis (map00010), pentose phosphate pathway (map00030), and citrate cycle (map00020), and six known carbon fixation pathways (map00710 and map00720) as well as some pathways of methane metabolism (map00680). The six carbon fixation pathways are: (1) reductive pentose phosphate cycle (Calvin cycle) in plants and cyanobacteria that perform oxygenic photosynthesis, (2) reductive citrate cycle in photosynthetic green sulfur bacteria and some chemolithoautotrophs, (3) 3-hydroxypropionate bi-cycle in photosynthetic green nonsulfur bacteria, two variants of 4-hydroxybutyrate pathways in Crenarchaeota called (4) hydroxypropionate-hydroxybutyrate cycle and (5) dicarboxylate-hydroxybutyrate cycle, and (6) reductive acetyl-CoA pathway in methanogenic bacteria.

Modules complete in this genome:
  Cysteine biosynthesis, serine => cysteine (M00021)
  Citrate cycle, second carbon oxidation, 2-oxoglutarate => oxaloacetate (M00011)
  Glycolysis, core module involving three-carbon compounds (M00002)
  PRPP biosynthesis, ribose-5P => PRPP (M00005)
  Pentose phosphate pathway, oxidative phase, glucose-6P => ribulose-5P (M00006)
  Pyruvate oxidation, pyruvate => acetyl-CoA (M00307)
